One subsystem of ECOR50_model (tsuruubi/ECORMA), a genome-scale metabolic model of an organism or community that the file does not name: 22 reactions and 17 genes.
The model file names no subsystems; reactions are grouped by the subsystem or pathway that their identifiers have in BiGG, VMH, KEGG or MetaCyc, so a group may be only a fragment of its pathway.

reaction | equation | compartment | EC | gene rule | PMID
Acetaldehyde reversible transport | Acetaldehyde [extracellular space] <-> Acetaldehyde [cytosol] | several | - | none (spontaneous) | -
N-acetyl-D-mannosamine transport via PTS | N-Acetyl-D-mannosamine [extracellular space] + Phosphoenolpyruvate [cytosol] -> N-Acetyl-D-mannosamine 6-phosphate [cytosol] + Pyruvate [cytosol] | several | - | ECOR50_cds_0412 | -
L arganine reversible transport via proton symport | L-Arginine [extracellular space] + H+ [extracellular space] -> L-Arginine [cytosol] + H+ [cytosol] | several | - | ECOR50_cds_3699 | -
ARGtiDF | L-Arginine [extracellular space] <-> L-Arginine [cytosol] | several | - | ECOR50_cds_3699 | -
Benzoate transport (diffusion) | Benzoate [extracellular space] <-> Benzoate [cytosol] | several | - | none (spontaneous) | -
L cysteine reversible transport via proton symport | L-Cysteine [extracellular space] + H+ [extracellular space] -> L-Cysteine [cytosol] + H+ [cytosol] | several | - | ECOR50_cds_0223 | -
Deoxyribose transport via ABC system | ATP [cytosol] + Deoxyribose [extracellular space] + H2O [cytosol] -> ADP [cytosol] + Deoxyribose [cytosol] + H+ [cytosol] + Phosphate [cytosol] | several | - | ECOR50_cds_3767 and ECOR50_cds_3768 and ECOR50_cds_3771 and ECOR50_cds_5116 | -
Iron  II  transport | Fe2+ [extracellular space] -> Fe2+ [cytosol] | several | - | ECOR50_cds_1242 or ECOR50_cds_1524 or ECOR50_cds_3365 | -
Fructose transport via PEP:Pyr PTS (f6p generating) | D-Fructose [extracellular space] + Phosphoenolpyruvate [cytosol] -> D-Fructose 6-phosphate [cytosol] + Pyruvate [cytosol] | several | - | ECOR50_cds_2527 or ECOR50_cds_2528 or ECOR50_cds_2824 or ECOR50_cds_4470 | -
Glyceraldehyde facilitated diffusion | D-Glyceraldehyde [extracellular space] <-> D-Glyceraldehyde [cytosol] | several | - | ECOR50_cds_2736 | -
Glycerol transport via channel | Glycerol [cytosol] <-> Glycerol [extracellular space] | several | - | ECOR50_cds_2736 | -
Guanine transport | Guanine [extracellular space] <-> Guanine [cytosol] | several | - | ECOR50_cds_3834 | -
H2O transport via diffusion | H2O [extracellular space] <-> H2O [cytosol] | several | - | none (spontaneous) | -
LYStiDF | L-Lysine [extracellular space] <-> L-Lysine [cytosol] | several | - | ECOR50_cds_3699 | -
Ornithine transport via diffusion | Ornithine [extracellular space] <-> Ornithine [cytosol] | several | - | ECOR50_cds_3699 | -
Spermidine transport in via proton antiport | H+ [extracellular space] + Spermidine [cytosol] -> H+ [cytosol] + Spermidine [extracellular space] | several | - | ECOR50_cds_0547 | -
Thymine reversible transport via facilated diffusion | Thymine [extracellular space] <-> Thymine [cytosol] | several | - | ECOR50_cds_3834 | -
Uracil transport via facilated diffusion | Uracil [extracellular space] <-> Uracil [cytosol] | several | - | ECOR50_cds_3834 | -
D xylose reversible transport | D-Xylose [extracellular space] <-> D-Xylose [cytosol] | several | - | ECOR50_cds_4470 | -
Boundary reactions, cytosol, both ways: N-Formimidoyl-L-glutamate; Phenylacetaldehyde.
Boundary reactions, extracellular space, both ways: Protoheme.

Genes: ECOR50_cds_0412, ECOR50_cds_3699, ECOR50_cds_0223, ECOR50_cds_3767, ECOR50_cds_3768, ECOR50_cds_3771, ECOR50_cds_5116, ECOR50_cds_1242, ECOR50_cds_1524, ECOR50_cds_3365, ECOR50_cds_2527, ECOR50_cds_2528, ECOR50_cds_2824, ECOR50_cds_4470, ECOR50_cds_2736, ECOR50_cds_3834, ECOR50_cds_0547

Subsystem: Transport, extracellular